Shigella dysenteriae Sd197 (cnapy-org/metabolic-pathway-maps): Folate Metabolism
Organism: Shigella dysenteriae Sd197
8 reactions and 9 genes.

- 5-Formyltetrahydrofolate + H+ => H2O + 5,10-Methenyltetrahydrofolate in the cytosol. Aminomethyltransferase (EC 2.1.2.10), encoded by ygfA.
- H2O + 5,10-Methenyltetrahydrofolate <=> 10-Formyltetrahydrofolate + H+ in the cytosol. Methenyltetrahydrofolate cyclohydrolase (EC 1.5.1.15, 3.5.4.9), encoded by folD.
- 10-Formyltetrahydrofolate + H2O => Formate + H+ + 5,6,7,8-Tetrahydrofolate in the cytosol. Formyltetrahydrofolate deformylase (EC 3.5.1.10), encoded by purU.
- ATP + Formate + 5,6,7,8-Tetrahydrofolate => 10-Formyltetrahydrofolate + ADP + Phosphate in the cytosol. Formate-tetrahydrofolate ligase (EC 6.3.4.3), no gene assigned.
- Glycine + NAD+ + 5,6,7,8-Tetrahydrofolate => CO2 + 5,10-Methylenetetrahydrofolate + NADH + Ammonium in the cytosol. Glycine Cleavage System (EC 1.4.4.2, 1.8.1.4, 2.1.2.10), encoded by gcvT and gcvH and gcvP and lpdA.
- 5,10-Methylenetetrahydrofolate + NADP+ <=> 5,10-Methenyltetrahydrofolate + NADPH in the cytosol. Methylenetetrahydrofolate dehydrogenase (NADP) (EC 1.5.1.5), encoded by folD.
- H2O + 5,10-Methenyltetrahydrofolate => 5-Formyltetrahydrofolate + H+ in the cytosol. Tetrahydrofolate aminomethyltransferase (EC 2.1.2.10), encoded by glyA.
- 2 H+ + 5,10-Methylenetetrahydrofolate + NADH => 5-Methyltetrahydrofolate + NAD+ in the cytosol. 5,10-methylenetetrahydrofolate reductase (NADH) (EC 1.5.1.20), encoded by metF.

Genes: ygfA, purU, gcvT, gcvH, gcvP, lpdA, folD, metF, glyA